AGORA2 Cutibacterium acnes HL092PA1: genome-scale metabolic model of Cutibacterium acnes HL092PA1 (version 2.01)
AGORA2 reconstructs the metabolism of human-associated microbes: drafts from KBase/ModelSEED refined with the DEMETER pipeline (Heinken et al. 2023, PMID 36658342).

The model has 2364 reactions, 2140 metabolites and 1137 genes. Metabolites by compartment: cytosol 1676, extracellular space 464.

Subsystems (reactions, genes):
- Exchange/demand reaction: 483, 111
- Transport, extracellular: 464, 120
- Drug metabolism: 171, 2
- Glycerophospholipid metabolism: 160, 68
- Fatty acid synthesis: 117, 13
- Nucleotide interconversion: 72, 47
- Cell wall biosynthesis: 52, 28
- Glycolysis/gluconeogenesis: 34, 54
- Xenobiotics metabolism: 31, 26
- Valine, leucine, and isoleucine metabolism: 30, 25
- Folate metabolism: 30, 31
- Vitamin B12 metabolism: 28, 29
- Arginine and proline metabolism: 27, 33
- Reactions with no subsystem: 23, 54
- Pentose phosphate pathway: 22, 29
- Citric acid cycle: 21, 23
- Pyruvate metabolism: 21, 26
- Fructose and mannose metabolism: 20, 48
- Ubiquinone and other terpenoid-quinone biosynthesis: 20, 9
- Histidine metabolism: 19, 23
- Pentose and glucuronate interconversions: 18, 26
- Peptide metabolism: 18, 5
- Flavonoid, isoflavonoid, and polyphenol metabolism: 18, 19
- Terpenoid backbone biosynthesis: 18, 16
- Methionine and cysteine metabolism: 17, 21
- Starch and sucrose metabolism: 17, 25
- Glycine, serine, alanine, and threonine metabolism: 17, 25
- NAD metabolism: 17, 23
- Pyrimidine catabolism: 16, 17
- Aminosugar metabolism: 15, 23
- Thiamine metabolism: 14, 22
- Lysine metabolism: 13, 16
- Purine catabolism: 13, 14
- Miscellaneous: 13, 20
- Vitamin B2 metabolism: 13, 12
- Alanine and aspartate metabolism: 12, 15
- Phenylalanine metabolism: 12, 19
- Propanoate metabolism: 11, 19
- Purine synthesis: 11, 12
- Sphingolipid metabolism: 11, 7
- CoA synthesis: 10, 11
- Tyrosine metabolism: 10, 19
- Vitamin B6 metabolism: 10, 13
- Tryptophan metabolism: 10, 13
- Pyrimidine synthesis: 10, 12
- Heme synthesis: 10, 11
- Inositol phosphate metabolism: 9, 14
- Urea cycle: 9, 10
- Glutamate metabolism: 9, 14
- Biotin metabolism: 8, 6
- Galactose metabolism: 8, 12
- N-glycan degradation: 7, 7
- Glyoxylate and dicarboxylate metabolism: 6, 5
- Beta-alanine metabolism: 6, 8
- Sulfur metabolism: 6, 9
- Plant polysaccharide degradation: 5, 5
- Glutathione metabolism: 5, 9
- Unassigned: 5, 23
- Fatty acid oxidation: 4, 7
- Nucleotide salvage pathway: 4, 7
- Others: 4, 14
- Phenylpropanoid biosynthesis: 4, 2
- Cholesterol metabolism: 4, 3
- Squalene and cholesterol synthesis: 4, 6
- Zeatin biosynthesis: 3, 3
- Nucleotide sugar metabolism: 3, 5
- Bile acid metabolism: 3, 2
- Methane metabolism: 3, 2
- Lipopolysaccharide biosynthesis: 3, 4
- Isoquinoline alkaloid biosynthesis: 3, 4
- Butanoate metabolism: 2, 1
- Atrazine degradation: 2, 2
- Oxidative phosphorylation: 2, 6
- Cyanoamino acid metabolism: 2, 5
- tRNA Charging: 2, 3
- Tetrahydrobiopterin metabolism: 2, 2
- Limonene and pinene degradation: 2, 2
- Vitamin A metabolism: 2, 7
- ROS detoxification: 2, 6
- Carbon fixation pathways in prokaryotes: 1, 1
- Aminobenzoate degradation: 1, 4
- Polycyclic aromatic hydrocarbon degradation: 1, 1
- Ether lipid metabolism: 1, 1
- Stilbene, coumarine and lignin synthesis: 1, 2
- C5-branched dibasic acid metabolism: 1, 2
- Benzoate degradation: 1, 1
- Toluene degradation: 1, 1
- Nicotine degradation: 1, 1
- Steroid metabolism: 1, 2
- Heparan sulfate degradation: 1, 1
- Geraniol degradation: 1, 2
- Glycosphingolipid metabolism: 1, 2
- Ascorbate and aldarate metabolism: 1, 1
- Histone phosphorylation: 1, 2
- O-glycan degradation: 1, 1
- Nitrogen metabolism: 1, 1
- Oxalate metabolism: 1, 2
- Carbon fixation in photosynthetic organisms: 1, 1
- Taurine and hypotaurine metabolism: 1, 2
- CoA catabolism: 1, 1
- Bile acid synthesis: 1, 6